One subsystem of Gut microbiome atlas model msp_0011, a genome-scale metabolic model of Bacteroides thetaiotaomicron (metagenomic species pangenome msp_0011): 13 reactions.
The model file names no subsystems; reactions are grouped by the subsystem or pathway that their identifiers have in BiGG, VMH, KEGG or MetaCyc, so a group may be only a fragment of its pathway.

1. 1-Deoxy-D-xylulose-5-phosphate pyruvate-lyase (carboxylating), EC 2.2.1.7
   Pyruvate + H+ + Glyceraldehyde3-phosphate → CO2 + 1-deoxy-D-xylulose5-phosphate  (cytosol)

2. L-cysteine:[ThiI] sulfurtransferase, EC 2.8.1.7
   L-Cysteine + C15811 ⇌ L-Alanine + C15812  (cytosol)

3. glycine oxidase, EC 1.4.3.19
   Glycine → 3 H+ + Iminoglycine  (cytosol)

4. Thiamin diphosphate phosphohydrolase, EC 3.6.1.15
   H2O + TPP → Phosphate + H+ + Thiamine phosphate  (cytosol)

5. ATP:thiamin-phosphate phosphotransferase, EC 2.7.4.16
   ATP + Thiamine phosphate ⇌ ADP + TPP  (cytosol)

6. ATP:thiamin pyrophosphotransferase, EC 2.7.4.15, 2.7.6.2
   ATP + TPP ⇌ ADP + Thiamin triphosphate  (cytosol)

7. thiamin phosphatase, extracellular, EC 3.1.3.-, 3.1.3.2
   H2O + Thiamine phosphate → Phosphate + H+ + Thiamin  (cytosol)

8. ATP:thiamin pyrophosphotransferase, EC 2.7.6.2
   ATP + Thiamin → AMP + TPP  (cytosol)

9. Thiamin hydrolase, EC 3.5.99.2
   H2O + Thiamin → H+ + Toxopyrimidine + 4-Methyl-5--2-hydroxyethyl-thiazole  (cytosol)

10. ATP:4-amino-5-hydroxymethyl-2-methylpyrimidine 5-phosphotransferase, EC 2.7.1.49
   ATP + Toxopyrimidine → ADP + 4-Amino-5-phosphomethyl-2-methylpyrimidine  (cytosol)

11. ATP:4-amino-2-methyl-5-phosphomethylpyrimidine phosphotransferase, EC 2.7.4.7
   ATP + 4-Amino-5-phosphomethyl-2-methylpyrimidine ⇌ ADP + 4-Amino-2-methyl-5-diphosphomethylpyrimidine  (cytosol)

12. 2-Methyl-4-amino-5-hydroxymethylpyrimidine-diphosphate:4-methyl-5-, EC 2.5.1.3
   H+ + 4-Methyl-5--2-phosphoethyl-thiazole + 4-Amino-2-methyl-5-diphosphomethylpyrimidine ⇌ PPi + Thiamine phosphate  (cytosol)

13. ATP:4-methyl-5-(2-hydroxyethyl)-thiazole 2-phosphotransferase, EC 2.7.1.50
   ATP + 4-Methyl-5--2-hydroxyethyl-thiazole → ADP + 4-Methyl-5--2-phosphoethyl-thiazole  (cytosol)

Subsystem: Thiamine metabolism